Penicillium chrysogenum genome-scale model (SysBioChalmers/RAVEN): Transport, plasma membrane
Organism: Penicillium chrysogenum
114 reactions and 42 genes.

1. 2-hydroxybenzylpenicillin permease
   2-hydroxybenzylpenicillin [cytosol] <=> 2-hydroxybenzylpenicillin [extracellular]

2. ethylnitronate permease
   ethylnitronate [cytosol] <=> ethylnitronate [extracellular]

3. 2-oxoglutarate permease
   2-oxoglutarate [cytosol] <=> 2-oxoglutarate [extracellular]
   Evidence: PMID 4853060

4. 4-aminobenzoate permease
   4-aminobenzoate [cytosol] <=> 4-aminobenzoate [extracellular]
   Evidence: PMID 16349361

5. 4-hydroxyphenoxymethylpenicillin permease
   4-hydroxyphenoxymethylpenicillin [cytosol] <=> 4-hydroxyphenoxymethylpenicillin [extracellular]

6. 6-aminopenicillanate permease
   6-aminopenicillanate [cytosol] <=> 6-aminopenicillanate [extracellular]
   Evidence: PMID 406754, 10799985

7. 6-oxo-piperidine-2-carboxylate permease
   6-oxopiperidine-2-carboxylate [cytosol] <=> 6-oxopiperidine-2-carboxylate [extracellular]
   Evidence: PMID 1367520, 15294814, 31148, 6788737, 9544928, 7766125, 18623271

8. 8-hydroxypenillic acid permease
   8-hydroxypenillic acid [cytosol] <=> 8-hydroxypenillic acid [extracellular]
   Evidence: PMID 120750, 13363392, 13116058

9. adenine permease
   adenine [cytosol] <=> adenine [extracellular]
   Genes: Pc22g19850
   Evidence: PMID 14114924

10. thiamin permease
   thiamin [cytosol] <=> thiamin [extracellular]
   Genes: Pc20g01900 or Pc13g12140
   Evidence: PMID 5793119, 4231249
   Note: cannot say in detail which of the genes have which substrates

11. alpha-D-glucose permease
   alpha-D-glucose [extracellular] <=> alpha-D-glucose [cytosol]
   Genes: Pc15g00090 or Pc20g09100 or Pc13g12490 or Pc21g14040 or Pc12g14250 or Pc12g14880 or Pc13g15980 or Pc22g03020 or Pc20g01780
   Evidence: PMID 19269344

12. ammonium permease
   NH3 [cytosol] <=> NH3 [extracellular]
   Genes: Pc13g13490 or Pc21g11070 or Pc22g08510
   Evidence: PMID 16349361

13. anthranilate permease
   anthranilate [cytosol] <=> anthranilate [extracellular]
   Evidence: PMID 28693

14. benzylpenicilloic acid permease
   benzylpenicilloic acid [cytosol] <=> benzylpenicilloic acid [extracellular]
   Note: known to be excreted

15. benzylpenicilloic acid permease
   phenoxymethylpenicilloic acid [cytosol] <=> phenoxymethylpenicilloic acid [extracellular]
   Note: known to be excreted

16. beta-alanine permease
   beta-alanine [extracellular] <=> beta-alanine [cytosol]
   Evidence: PMID 8763922

17. beta-D-glucose permease
   beta-D-glucose [extracellular] <=> beta-D-glucose [cytosol]
   Genes: Pc15g00090 or Pc20g09100 or Pc13g12490 or Pc21g14040 or Pc12g14250 or Pc12g14880 or Pc13g15980 or Pc22g03020 or Pc20g01780
   Evidence: PMID 19269344

18. cellobiono-1,5-lactone permease
   cellobiono-1,5-lactone [extracellular] <=> cellobiono-1,5-lactone [cytosol]
   Evidence: PMID 2746260, 15825646

19. cellobiose permease
   cellobiose [extracellular] <=> cellobiose [cytosol]
   Genes: Pc22g07870 or Pc22g21260
   Note: gene has this capability in yeast

20. chitosan permease
   chitosan [extracellular] <=> chitosan [cytosol]

21. choline transport protein
   choline [extracellular] <=> choline [cytosol]
   Genes: Pc14g00960 or Pc21g09400
   Evidence: PMID 14084584, 18095, 4196744

22. citrate permease
   citrate [extracellular] <=> citrate [cytosol]
   Evidence: PMID 14341595, 13269164, 19833221

23. cyanate permease
   cyanate [extracellular] <=> cyanate [cytosol]

24. cytosine permease
   cytosine [extracellular] <=> cytosine [cytosol]
   Genes: Pc22g19850
   Evidence: PMID 4322084

25. D-arabinose permease
   D-arabinose [extracellular] <=> D-arabinose [cytosol]
   Evidence: PMID 13692999, 12726996, 5721123, 14988022

26. D-arabitol permease
   D-arabinitol [extracellular] <=> D-arabinitol [cytosol]
   Evidence: PMID 14341595, 18618681

27. D-fruktose permease
   D-fructose [extracellular] <=> D-fructose [cytosol]
   Genes: Pc15g00090 or Pc20g09100 or Pc13g12490 or Pc21g14040 or Pc12g14250 or Pc12g14880 or Pc13g15980 or Pc22g03020 or Pc20g01780
   Evidence: PMID 11010912, 13864453, 10799985, 1367445, 19269344

28. D-galactose permease
   D-galactose [extracellular] <=> D-galactose [cytosol]
   Genes: Pc15g00090 or Pc20g09100 or Pc13g12490 or Pc21g14040 or Pc12g14250 or Pc12g14880 or Pc13g15980 or Pc22g03020 or Pc20g01780
   Evidence: PMID 10799985, 19269344

29. D-gluconate permease
   D-gluconate [extracellular] <=> D-gluconate [cytosol]
   Evidence: PMID 5325935, 16820467

30. D-glucosamine permease
   D-glucosamine [extracellular] <=> D-glucosamine [cytosol]
   Evidence: PMID 17277884, 13644189

31. D-mannose permease
   D-mannose [extracellular] => D-mannose [cytosol]
   Genes: Pc15g00090 or Pc20g09100 or Pc13g12490 or Pc21g14040 or Pc12g14250 or Pc12g14880 or Pc13g15980 or Pc22g03020 or Pc20g01780
   Evidence: PMID 19269344

32. D-mannose permease
   D-mannose [extracellular] <=> D-mannose [cytosol]
   Evidence: PMID 5721123, 1367445

33. D-xylose permease
   D-xylose [extracellular] <=> D-xylose [cytosol]
   Evidence: PMID 15294814, 1990, 5117525

34. FNM permease
   FMN [extracellular] <=> FMN [cytosol]
   Evidence: PMID 6790545

35. fumarate permease
   fumarate [extracellular] <=> fumarate [cytosol]
   Evidence: PMID 14955515

36. gaba permease
   gamma-aminobutyrate [cytosol] <=> gamma-aminobutyrate [extracellular]
   Genes: Pc12g07090
   Evidence: PMID 18623271, 7779800

37. glucose permease
   D-glucose [extracellular] <=> D-glucose [cytosol]
   Evidence: PMID 13695635, 13269164, 4853060, 12127483

38. glutathione permease
   glutathione [cytosol] <=> glutathione [extracellular]
   Evidence: PMID 9296459, 2904479, 13644189

39. glycerol permease
   glycerol [extracellular] <=> glycerol [cytosol]
   Evidence: PMID 13644189, 14341595

40. glycine permease
   glycine [cytosol] <=> glycine [extracellular]
   Genes: Gap1 or Pc13g03760 or Pc13g03760 or Pc12g14370 or Pc22g02240
   Evidence: PMID 16349361, 18820685
   Note: the first five genes are general amino acid permeases. Any additional genes are specific for this (group of) amino acid

41. glycogen permease
   glycogen [cytosol] <=> glycogen [extracellular]
   Evidence: PMID 9147448

42. glycolate permease
   glycolate [extracellular] <=> glycolate [cytosol]
   Evidence: PMID 10389273

43. growth
   biomass [cytosol] => biomass [extracellular]
   Evidence: PMID 10799985

44. guanine permease
   guanine [cytosol] <=> guanine [extracellular]
   Genes: Pc22g19850
   Evidence: PMID 4322084

45. H2SO3 permease
   sulfite [cytosol] <=> sulfite [extracellular]
   Evidence: PMID 8414999, 10799985

46. hexanoylpenicillin permease
   hexanoylpenicillin [cytosol] <=> hexanoylpenicillin [extracellular]
   Evidence: PMID 4208897

47. hypoxanthine permease
   hypoxanthine [extracellular] <=> hypoxanthine [cytosol]
   Evidence: PMID 5793119, 16169289

48. isocitrate permease
   isocitrate [extracellular] <=> isocitrate [cytosol]
   Evidence: PMID 14955515

49. isopenicillin N permease
   isopenicillin N [cytosol] <=> isopenicillin N [extracellular]
   Evidence: PMID 10799985, 7695452, 17380432

50. L-2-aminoadipate permease
   L-2-aminoadipate [cytosol] <=> L-2-aminoadipate [extracellular]
   Evidence: PMID 31148, 14341595

51. L-alanine permease
   L-alanine [extracellular] <=> L-alanine [cytosol]
   Genes: Gap1 or Pc13g03760 or Pc13g03760 or Pc12g14370 or Pc22g02240
   Note: the first five genes are general amino acid permeases. Any additional genes are specific for this (group of) amino acid

52. L-arabinose permease
   L-arabinose [cytosol] <=> L-arabinose [extracellular]

53. L-arabitol permease
   L-arabinitol [extracellular] <=> L-arabinitol [cytosol]
   Evidence: PMID 10799985

54. L-arginine permease
   L-arginine [extracellular] <=> L-arginine [cytosol]
   Genes: Gap1 or Pc13g03760 or Pc13g03760 or Pc12g14370 or Pc22g02240 or Pc16g03940 or Pc22g09290 or Pc12g05510
   Evidence: PMID 15294814, 15581852, 17825063, 8763922, 12225854, 4632118, 9973344
   Note: the first five genes are general amino acid permeases. Any additional genes are specific for this (group of) amino acid

55. L-asparagine permease
   L-asparagine [extracellular] <=> L-asparagine [cytosol]
   Genes: Gap1 or Pc13g03760 or Pc13g03760 or Pc12g14370 or Pc22g02240
   Evidence: PMID 15294814, 15581852, 17825063, 8763922, 12225854, 4632118, 16349361
   Note: the first five genes are general amino acid permeases. Any additional genes are specific for this (group of) amino acid

56. L-aspartate permease
   L-aspartate [extracellular] <=> L-aspartate [cytosol]
   Genes: Gap1 or Pc13g03760 or Pc13g03760 or Pc12g14370 or Pc22g02240 or Dip5
   Evidence: PMID 15294814, 15581852, 17825063, 8763922, 12225854, 4632118, 28693
   Note: the first five genes are general amino acid permeases. Any additional genes are specific for this (group of) amino acid

57. L-citrulline permease
   L-citrulline [extracellular] <=> L-citrulline [cytosol]
   Evidence: PMID 15294814, 15581852, 17825063, 8763922, 12225854, 4632118

58. L-cysteine permease
   L-cysteine [cytosol] <=> L-cysteine [extracellular]
   Genes: Gap1 or Pc13g03760 or Pc13g03760 or Pc12g14370 or Pc22g02240
   Evidence: PMID 15294814, 15581852, 17825063, 8763922, 12225854, 4632118, 5793119, 16169289
   Note: the first five genes are general amino acid permeases. Any additional genes are specific for this (group of) amino acid

59. L-cystine permease
   L-cystine [cytosol] <=> L-cystine [extracellular]
   Evidence: PMID 15294814, 15581852, 17825063, 8763922, 12225854, 4632118

60. L-dopaquinone permease
   L-dopaquinone [cytosol] <=> L-dopaquinone [extracellular]

61. L-glutamate permease
   L-glutamate [cytosol] <=> L-glutamate [extracellular]
   Genes: Gap1 or Pc13g03760 or Pc13g03760 or Pc12g14370 or Pc22g02240 or Dip5
   Evidence: PMID 15294814, 15581852, 17825063, 8763922, 12225854, 4632118, 28693
   Note: the first five genes are general amino acid permeases. Any additional genes are specific for this (group of) amino acid

62. L-glutamine permease
   L-glutamine [cytosol] <=> L-glutamine [extracellular]
   Genes: Gap1 or Pc13g03760 or Pc13g03760 or Pc12g14370 or Pc22g02240
   Evidence: PMID 15294814, 15581852, 17825063, 8763922, 12225854, 4632118, 16349361
   Note: the first five genes are general amino acid permeases. Any additional genes are specific for this (group of) amino acid

63. L-histidine permease
   L-histidine [extracellular] <=> L-histidine [cytosol]
   Genes: Gap1 or Pc13g03760 or Pc13g03760 or Pc12g14370 or Pc22g02240
   Evidence: PMID 15294814, 15581852, 17825063, 8763922, 12225854, 4632118, 5793119, 16169289
   Note: the first five genes are general amino acid permeases. Any additional genes are specific for this (group of) amino acid

64. L-homocysteine permease
   L-homocysteine [cytosol] <=> L-homocysteine [extracellular]
   Note: changed to L-homocysteine from homocysteine

65. L-iditol permease
   L-iditol [extracellular] <=> L-iditol [cytosol]

66. L-isoleucine permease
   L-isoleucine [cytosol] <=> L-isoleucine [extracellular]
   Genes: Gap1 or Pc13g03760 or Pc13g03760 or Pc12g14370 or Pc22g02240
   Evidence: PMID 15294814, 15581852, 17825063, 8763922, 12225854, 4632118, 13174492, 14114924
   Note: the first five genes are general amino acid permeases. Any additional genes are specific for this (group of) amino acid

67. L-leucine permease
   L-leucine [cytosol] <=> L-leucine [extracellular]
   Genes: Gap1 or Pc13g03760 or Pc13g03760 or Pc12g14370 or Pc22g02240
   Evidence: PMID 15294814, 15581852, 17825063, 8763922, 12225854, 4632118, 5793119
   Note: the first five genes are general amino acid permeases. Any additional genes are specific for this (group of) amino acid

68. L-lysine permease
   L-lysine [cytosol] <=> L-lysine [extracellular]
   Genes: Gap1 or Pc13g03760 or Pc13g03760 or Pc12g14370 or Pc22g02240 or Pc14g00150
   Evidence: PMID 15294814, 15581852, 17825063, 8763922, 12225854, 4632118, 7766092
   Note: the first five genes are general amino acid permeases. Any additional genes are specific for this (group of) amino acid

69. L-methionine permease
   L-methionine [extracellular] <=> L-methionine [cytosol]
   Genes: Gap1 or Pc13g03760 or Pc13g03760 or Pc12g14370 or Pc22g02240 or Pc18g03480
   Evidence: PMID 15294814, 15581852, 17825063, 8763922, 12225854, 4632118, 1217935
   Note: the first five genes are general amino acid permeases. Any additional genes are specific for this (group of) amino acid

70. L-ornithine permease
   L-ornithine [cytosol] <=> L-ornithine [extracellular]
   Evidence: PMID 10696883, 16163487, 5117525

71. L-phenylalanine permease
   L-phenylalanine [extracellular] <=> L-phenylalanine [cytosol]
   Genes: Gap1 or Pc13g03760 or Pc13g03760 or Pc12g14370 or Pc22g02240
   Evidence: PMID 15294814, 15581852, 17825063, 8763922, 12225854, 4632118, 5793119
   Note: the first five genes are general amino acid permeases. Any additional genes are specific for this (group of) amino acid

72. L-proline permease
   L-proline [cytosol] <=> L-proline [extracellular]
   Genes: Gap1 or Pc13g03760 or Pc13g03760 or Pc12g14370 or Pc22g02240
   Evidence: PMID 15294814, 15581852, 17825063, 8763922, 12225854, 4632118, 13221762
   Note: the first five genes are general amino acid permeases. Any additional genes are specific for this (group of) amino acid

73. L-ribulose permease
   L-ribulose [extracellular] => L-ribulose [cytosol]

74. L-serine permease
   L-serine [extracellular] <=> L-serine [cytosol]
   Genes: Gap1 or Pc13g03760 or Pc13g03760 or Pc12g14370 or Pc22g02240
   Evidence: PMID 15294814, 15581852, 17825063, 8763922, 12225854, 4632118, 28693
   Note: the first five genes are general amino acid permeases. Any additional genes are specific for this (group of) amino acid

75. L-sorbose permease
   L-sorbose [cytosol] <=> L-sorbose [extracellular]

76. L-threonine permease
   L-threonine [cytosol] <=> L-threonine [extracellular]
   Genes: Gap1 or Pc13g03760 or Pc13g03760 or Pc12g14370 or Pc22g02240
   Evidence: PMID 15294814, 15581852, 17825063, 8763922, 12225854, 4632118, 3112774
   Note: the first five genes are general amino acid permeases. Any additional genes are specific for this (group of) amino acid

77. L-tryptophan permease
   L-tryptophan [extracellular] <=> L-tryptophan [cytosol]
   Genes: Gap1 or Pc13g03760 or Pc13g03760 or Pc12g14370 or Pc22g02240 or Pc21g14020 or Pc13g03300 or Pc12g08690
   Evidence: PMID 15294814, 15581852, 17825063, 8763922, 12225854, 4632118, 28693
   Note: the first five genes are general amino acid permeases. Any additional genes are specific for this (group of) amino acid

78. L-tyrosine permease
   L-tyrosine [extracellular] <=> L-tyrosine [cytosol]
   Genes: Gap1 or Pc13g03760 or Pc13g03760 or Pc12g14370 or Pc22g02240
   Evidence: PMID 15294814, 15581852, 17825063, 8763922, 12225854, 4632118, 28694
   Note: the first five genes are general amino acid permeases. Any additional genes are specific for this (group of) amino acid

79. L-valine permease
   L-valine [cytosol] <=> L-valine [extracellular]
   Genes: Gap1 or Pc13g03760 or Pc13g03760 or Pc12g14370 or Pc22g02240
   Evidence: PMID 15294814, 15581852, 17825063, 8763922, 12225854, 4632118, 28695
   Note: the first five genes are general amino acid permeases. Any additional genes are specific for this (group of) amino acid

80. malate permease
   (S)-malate [extracellular] <=> (S)-malate [cytosol]
   Evidence: PMID 17545326, 13269164

81. maltose permease
   maltose [extracellular] <=> maltose [cytosol]
   Genes: Pc12g01810 or Pc12g07880 or Pc20g12640 or Pc22g07870 or Pc22g21260
   Evidence: PMID 10799985, 14955515

82. maltotriose permease
   maltotriose [extracellular] <=> maltotriose [cytosol]

83. mannan permease
   mannans [extracellular] <=> mannans [cytosol]
   Evidence: PMID 9776634

84. mannitol permease
   D-mannitol [extracellular] <=> D-mannitol [cytosol]
   Evidence: PMID 14341595

85. melibiose permease
   melibiose [extracellular] <=> melibiose [cytosol]
   Evidence: PMID 10799985

86. myo-inositol permease
   myo-inositol [extracellular] <=> myo-inositol [cytosol]
   Genes: Pc13g01920 or Pc16g03650 or Pc20g00130
   Evidence: PMID 5793119

87. N-acetyl-D-glucosamine permease
   N-acetyl-D-glucosamine [extracellular] <=> N-acetyl-D-glucosamine [cytosol]

88. nicotinamide permease
   nicotinamide [extracellular] <=> nicotinamide [cytosol]
   Evidence: PMID 5793119

89. nitrate permease
   nitrate [extracellular] <=> nitrate [cytosol]
   Genes: Pc13g11470
   Evidence: PMID 5793119, 19156454

90. octanoylpenicillin permease
   octanoylpenicillin [extracellular] <=> octanoylpenicillin [cytosol]
   Evidence: PMID 2166024

91. oxalate permease
   oxalate [extracellular] <=> oxalate [cytosol]
   Evidence: PMID 13269164

92. oxaloacetate permease
   oxaloacetate [extracellular] <=> oxaloacetate [cytosol]
   Evidence: PMID 14955515

93. penicillin G permease
   benzylpenicillin [extracellular] <=> benzylpenicillin [cytosol]
   Evidence: PMID 16078642, 13512278, 3138964, 13619673

94. phenoxymethylpenicillin permease
   phenoxymethylpenicillin [extracellular] <=> phenoxymethylpenicillin [cytosol]
   Evidence: PMID 4208897, 2166024, 9421924

95. phosphate permease
   phosphate [extracellular] <=> phosphate [cytosol]
   Evidence: PMID 5793119

96. pimelate permease
   pimelate [extracellular] <=> pimelate [cytosol]
   Evidence: PMID 16742431
   Note: included to allow for synthesis of biotin. It is known that P. chrysogenum can synthesize biotin from pimelate, but not how/if pimelate is synthesized

97. propanoate permease
   propionate [extracellular] <=> propionate [cytosol]

98. pyruvate permease
   pyruvate [extracellular] <=> pyruvate [cytosol]
   Evidence: PMID 13126095, 13695635, 14400461, 13269164, 10799985

99. quinolinate permease
   quinolinate [cytosol] <=> quinolinate [extracellular]
   Evidence: PMID 13174492, 14114924

100. ribose permease
   D-ribose [extracellular] <=> D-ribose [cytosol]
   Evidence: PMID 13644189, 2507493

101. starch permease
   starch [extracellular] <=> starch [cytosol]
   Evidence: PMID 4213430, 15881598

102. succinate permease
   succinate [extracellular] <=> succinate [cytosol]
   Evidence: PMID 13573231, 14955515, 4853060

103. sulfate permease
   sulfate [cytosol] <=> sulfate [extracellular]
   Genes: SutB or SutA
   Evidence: PMID 8414999, 10799985, 19269344

104. sulfur permease
   sulfur [cytosol] <=> sulfur [extracellular]
   Note: included uptake of elemental sulfur to allow for study of biotin synthesis. Elemental sulfur is not the normal sulfur source for P. chrysogenum

105. trehalose permease
   alpha,alpha-trehalose [cytosol] <=> alpha,alpha-trehalose [extracellular]
   Genes: Pc22g07870 or Pc22g21260
   Evidence: PMID 10799985, 3142341, 1367445

106. uracil permease
   uracil [cytosol] <=> uracil [extracellular]
   Genes: Pc20g01900 or Pc13g12140
   Evidence: PMID 14114924
   Note: cannot say in detail which of the genes have which substrates

107. urea permease
   urea [cytosol] <=> urea [extracellular]
   Evidence: PMID 18618681, 1367445

108. uridine permease
   uridine [cytosol] <=> uridine [extracellular]
   Genes: Pc20g01900 or Pc13g12140
   Evidence: PMID 18551739, 9973344
   Note: cannot say in detail which of the genes have which substrates

109. valerate permease
   valerate [cytosol] <=> valerate [extracellular]
   Evidence: PMID 2507493

110. xanthine permease
   xanthine [cytosol] <=> xanthine [extracellular]
   Evidence: PMID 3112774, 5793119

111. xylans permease
   xylans [extracellular] <=> xylans [cytosol]
   Evidence: PMID 9466262

112. xylitol permease
   xylitol [cytosol] <=> xylitol [extracellular]
   Evidence: PMID 14341595, 10799985

113. sulfide permease
   H2S [cytosol] <=> H2S [extracellular]
   Evidence: PMID 19805349

114. nitrite permease
   nitrite [cytosol] <=> nitrite [extracellular]

Genes: Pc22g19850, Pc20g01900, Pc13g12140, Pc15g00090, Pc20g09100, Pc13g12490, Pc21g14040, Pc12g14250, Pc12g14880, Pc13g15980, Pc22g03020, Pc20g01780, Pc13g13490, Pc21g11070, Pc22g08510, Pc22g07870, Pc22g21260, Pc14g00960, Pc21g09400, Pc12g07090, Gap1, Pc13g03760, Pc12g14370, Pc22g02240, Pc16g03940, Pc22g09290, Pc12g05510, Dip5, Pc14g00150, Pc18g03480, Pc21g14020, Pc13g03300, Pc12g08690, Pc12g01810, Pc12g07880, Pc20g12640, Pc13g01920, Pc16g03650, Pc20g00130, Pc13g11470, SutB, SutA